Aminosugar metabolism in Escherichia coli EC1869
Subsystem of AGORA2 Escherichia coli EC1869, a genome-scale metabolic model of Escherichia coli EC1869, version 2.01. It holds 19 reactions and 30 genes.

1. N-Acetylneuraminate lyase, EC 4.1.3.3
   N-acetylneuraminate => N-acetyl-D-mannosamine + Pyruvate  (cytosol)
   Genes: (ECEC1869_RS05920 or WP_000224714.1) or (WP_000224714.1 or ECEC1869_RS05920)

2. N-Acetylglucosamine 2-Epimerase, EC 5.1.3.8
   N-acetyl-D-glucosamine <=> N-acetyl-D-mannosamine  (cytosol)
   Genes: WP_001453082.1

3. N-Acetyl-D-Mannosamine Kinase, EC 2.7.1.60
   N-acetyl-D-mannosamine + ATP => N-acetyl-D-mannosamine 6-phosphate(2-) + ADP + H+  (cytosol)
   Genes: ECEC1869_RS05935 or WP_000209030.1

4. N-acetylmannosamine 6-phosphate epimerase, EC 5.1.3.9
   N-acetyl-D-mannosamine 6-phosphate(2-) <=> N-acetyl-D-glucosamine 6-phosphate(2-)  (cytosol)
   Genes: WP_001301938.1 or ECEC1869_RS05930

5. Phosphoacetylglucosamine Mutase, EC 5.4.2.3
   N-acetyl-D-glucosamine 6-phosphate(2-) <=> N-Acetyl-D-glucosamine 1-phosphate  (cytosol)
   Genes: WP_000816471.1 or ECEC1869_RS24850

6. UDP-N-Acetylglucosamine Diphosphorylase, EC 2.7.7.23
   N-Acetyl-D-glucosamine 1-phosphate + H+ + UTP => Diphosphate + UDP-N-acetyl-alpha-D-glucosamine(2-)  (cytosol)
   Genes: 1005553.3.4786_5_4.peg

7. UDP-N-acetylglucosamine 2-epimerase, EC 5.1.3.14
   UDP-N-acetyl-alpha-D-glucosamine(2-) <=> UDP-N-acetyl-D-mannosamine  (cytosol)
   Genes: ECEC1869_RS02875

8. UDP-N-acetyl-D-mannosamine oxidoreductase, EC 1.1.1.336
   H2O + 2 NAD+ + UDP-N-acetyl-D-mannosamine => 3 H+ + 2 NADH + UDP-N-acetyl-D-mannosaminouronate  (cytosol)
   Genes: ECEC1869_RS02870 or WP_000006621.1

9. UDP-N-acetyl-D-glucosamine 2-epimerase (Hydrolysis), EC 3.2.1.183, 5.1.3.14, 5.1.3.7
   H2O + UDP-N-acetyl-alpha-D-glucosamine(2-) <=> N-acetyl-D-mannosamine + H+ + UDP  (cytosol)
   Genes: ECEC1869_RS02875

10. N-Acetyl-D-mannosamine 6-phosphate hydrolase
   N-acetyl-D-mannosamine + phosphate <=> N-acetyl-D-mannosamine 6-phosphate(2-) + H2O  (cytosol)
   Genes: WP_001302045.1

11. UDP-N-Acetylglucosamine 4-Epimerase, EC 5.1.3.7
   UDP-N-acetyl-alpha-D-glucosamine(2-) <=> UDP-N-acetyl-D-galactosamine(2-)  (cytosol)
   Genes: ECEC1869_RS20945 or (ECEC1869_RS20945 or ECEC1869_RS12185 or WP_001265448.1)

12. UDP-N-acetylglucosamine acyltransferase, EC 2.3.1.129
   (R)-3-Hydroxytetradecanoyl-[acyl-carrier protein] + UDP-N-acetyl-alpha-D-glucosamine(2-) <=> acyl carrier protein + UDP-3-O-(3-hydroxytetradecanoyl)-N-acetylglucosamine  (cytosol)
   Genes: ECEC1869_RS23895 or WP_000565963.1

13. UDP-N-acetylglucosamine 1-carboxyvinyltransferase (EC 2.5.1.7)
   Phosphoenolpyruvate + UDP-N-acetyl-alpha-D-glucosamine(2-) <=> phosphate + UDP-N-acetyl-3-O-(1-carboxyvinyl)-D-glucosamine  (cytosol)
   Genes: ECEC1869_RS06065 or WP_000357265.1

14. N-Acetylglucosamine-6-Phosphate Deacetylase, EC 3.5.1.25
   N-acetyl-D-glucosamine 6-phosphate(2-) + H2O => Acetate + D-Glucosamine 6-phosphate  (cytosol)
   Genes: WP_000271153.1 or ECEC1869_RS21355 or WP_001301829.1

15. Glucosamine-6-Phosphate Deaminase, EC 3.5.99.6
   D-Glucosamine 6-phosphate + H2O => D-Fructose 6-phosphate + Ammonium  (cytosol)
   Genes: ECEC1869_RS21350 or WP_001237072.1

16. Glutamine-Fructose-6-Phosphate Transaminase, EC 2.6.1.16
   D-Fructose 6-phosphate + L-glutamine => D-Glucosamine 6-phosphate + L-glutamate  (cytosol)
   Genes: 1005553.3.4785.peg

17. Hexosaminidase, EC 3.2.1.52
   N,N-diacetylchitobiose + H2O <=> 2 N-acetyl-D-glucosamine  (cytosol)
   Genes: WP_000529292.1

18. UDPglucosamine 4-epimerase
   UDP-glucosamine <=> UDP-galactosamine  (cytosol)
   Genes: WP_001265448.1 or ECEC1869_RS20945 or ECEC1869_RS12185

19. Hexokinase (D-Glucosamine:ATP), EC 2.7.1.1, 2.7.1.8
   ATP + D-Glucosamine => ADP + D-Glucosamine 6-phosphate + H+  (cytosol)
   Genes: ECEC1869_RS11200 or WP_001208146.1

Genes: WP_001453082.1, WP_000816471.1, ECEC1869_RS24850, ECEC1869_RS05920, WP_000224714.1, WP_000271153.1, ECEC1869_RS21355, WP_001301829.1, WP_000529292.1, WP_001301938.1, ECEC1869_RS05930, ECEC1869_RS05935, WP_000209030.1, WP_001302045.1, WP_001265448.1, ECEC1869_RS20945, ECEC1869_RS12185, ECEC1869_RS21350, WP_001237072.1, 1005553.3.4785.peg, ECEC1869_RS11200, WP_001208146.1, ECEC1869_RS02870, WP_000006621.1, ECEC1869_RS02875, ECEC1869_RS23895, WP_000565963.1, ECEC1869_RS06065, WP_000357265.1, 1005553.3.4786_5_4.peg